Lactobacillus kefiranofaciens subsp. kefirgranum DSM 10550 = JCM 8572 (Tjmoutinho/Lactobacillus): Chloroalkane and chloroalkene degradation
Organism: Lactobacillus kefiranofaciens subsp. kefirgranum DSM 10550 = JCM 8572
3 reactions and 5 genes.
The model file names no subsystems; reactions are grouped by the subsystem or pathway that their identifiers have in BiGG, VMH, KEGG or MetaCyc, so a group may be only a fragment of its pathway.

reaction | equation | compartment | EC | gene rule | PMID
rxn14054_c: trans-3-Chloro-2-propene-1-ol:NAD+ oxidoreductase | NAD + trans-3-Chloro-2-propene-1-ol ⇌ NADH + H+ + 3-Chloroallyl aldehyde | cytosol | 1.1.1.1 | 1423828_._4_._peg_._1297 or 1423828_._4_._peg_._1611 or 1423828_._4_._peg_._1890 or 1423828_._4_._peg_._1977 | -
rxn14089_c: cis-3-Chloro-2-propene-1-ol:NAD+ oxidoreductase | NAD + cis-3-Chloro-2-propene-1-ol ⇌ NADH + H+ + cis-3-Chloroallyl aldehyde | cytosol | 1.1.1.1 | 1423828_._4_._peg_._1297 or 1423828_._4_._peg_._1611 or 1423828_._4_._peg_._1890 or 1423828_._4_._peg_._1977 | -
rxn00428_c: dichloromethane chloride-lyase (adding H2O; chloride-hydrolysing; formaldehyde-forming) | H2O + Dichloromethane ⇌ Formaldehyde + 2 H+ + 2 Cl- | cytosol | 4.5.1.3 | 1423828_._4_._peg_._1429 | -

Genes: 1423828_._4_._peg_._1297, 1423828_._4_._peg_._1611, 1423828_._4_._peg_._1890, 1423828_._4_._peg_._1977, 1423828_._4_._peg_._1429